aerobicrespiration--electrondonorIII in an organism or community that the file does not name
Subsystem of PlantCoreMetabolism v1.3.0 (Toepfer-Lab/cobramod), a genome-scale metabolic model of an organism or community that the file does not name. It holds 7 reactions.

- 5 H+ [mitochondrion] + UBIQUINONE [mitochondrion innermembrane interacting with cristal space] + NADH [mitochondrion] → 4 H+ [mitochondrial intermembrane space] + UBIQUINOL [mitochondrion innermembrane interacting with cristal space] + NAD [mitochondrion]. NADH-DEHYDROG-A-RXN:NADH dehydrogenase (ubiquinone) (EC 1.6.5.3), no gene assigned.
- 5 H+ [mitochondrion] + UBIQUINONE [mitochondrion innermembrane interacting with inter membrane space] + NADH [mitochondrion] → 4 H+ [cytoplasm] + UBIQUINOL [mitochondrion innermembrane interacting with inter membrane space] + NAD [mitochondrion]. NADH-DEHYDROG-A-RXN:NADH dehydrogenase (ubiquinone) (EC 1.6.5.3), no gene assigned.
- UBIQUINONE [mitochondrion innermembrane interacting with cristal space] + Succinate [mitochondrion] → Fumarate [mitochondrion] + UBIQUINOL [mitochondrion innermembrane interacting with cristal space]. SUCCINATE-DEHYDROGENASE-UBIQUINONE-RXN:Succinate dehydrogenase (ubiquinone) (EC 1.3.5.1), no gene assigned.
- Succinate [mitochondrion] + UBIQUINONE [mitochondrion innermembrane interacting with inter membrane space] → Fumarate [mitochondrion] + UBIQUINOL [mitochondrion innermembrane interacting with inter membrane space]. SUCCINATE-DEHYDROGENASE-UBIQUINONE-RXN:Succinate dehydrogenase (ubiquinone) (EC 1.3.5.1), no gene assigned.
- 2 Oxidized_Ferroproteins [mitochondrion] + UBIQUINOL [mitochondrion innermembrane interacting with cristal space] → 2 H+ [mitochondrion] + 2 Reduced_Ferroproteins [mitochondrion] + UBIQUINONE [mitochondrion innermembrane interacting with cristal space]. RXN-6883:NIL, no gene assigned.
- 4 H+ + 4 Reduced_Ferroproteins + OXYGEN-MOLECULE → 4 Oxidized_Ferroproteins + 2 H2O in the mitochondrion. RXN-6884:NIL, no gene assigned.
- UBIQUINOL [mitochondrion innermembrane interacting with inter membrane space] + 2 Oxidized_Ferroproteins [mitochondrion] → 2 H+ [mitochondrion] + 2 Reduced_Ferroproteins [mitochondrion] + UBIQUINONE [mitochondrion innermembrane interacting with inter membrane space]. RXN-6883:NIL, no gene assigned.